De Novo Triacylglycerol Biosynthesis TG(21:0/19:0/14:0) (SMP0026436, PW027311)

Organism: Homo sapiens
Category: Metabolite Pathway / Metabolic

Description
A triglyceride (TG, triacylglycerol, TAG, or triacylglyceride) is an ester derived from glycerol and three fatty acids. Triglycerides are the main constituents of body fat in humans and other animals, as well as vegetable fat. They are also present in the blood to enable the bidirectional transference of adipose fat and blood glucose from the liver, and are a major component of human skin oils. (Wikipedia) De novo biosynthesis of triglycerides is also known as the phosphatidic acid pathway, and it is mainly associated with the liver and adipose tissue. All membrane-localized enzymes are coloured dark green in the image. First, dihydroxyacetone phosphate (or glycerone phosphate) from glycolysis is used by the cytosolic enzyme glycerol-3-phosphate dehydrogenase [NAD(+)] to synthesize sn-glycerol 3-phosphate. Second, the mitochondrial outer membrane enzyme glycerol-3-phosphate acyltransferase esterifies an acyl-group to the sn-1 position of sn-glycerol 3-phosphate to form 1-acyl-sn-glycerol 3-phosphate (lysophosphatidic acid or LPA). The next three steps are localized to the endoplasmic reticulum membrane. The enzyme 1-acyl-sn-glycerol-3-phosphate acyltransferase converts LPA into phosphatidic acid (1,2-diacyl-sn-glycerol 3-phosphate) by esterifying an acyl-group to the sn-2 position of the glycerol backbone. Next, magnesium-dependent phosphatidate phosphatase catalyzes the conversion of phosphatidic acid into diacylglycerol. Last, the enzyme diacylglycerol O-acyltransferase synthesizes triacylglycerol from diacylglycerol and a fatty acyl-CoA.

Proteins
Glycerol-3-phosphate acyltransferase 1, mitochondrial (GPAM, Q9HCL2); Glycerol-3-phosphate dehydrogenase [NAD(+)], cytoplasmic (GPD1, P21695); 1-acyl-sn-glycerol-3-phosphate acyltransferase alpha (AGPAT1, Q99943); Diacylglycerol O-acyltransferase 1 (DGAT1, O75907); Phosphatidate phosphatase LPIN1 (LPIN1, Q14693)

Metabolites
Coenzyme A; DG(21:0/19:0/0:0); Dihydroxyacetone phosphate; Glycerol 3-phosphate; Heneicosanoyl-CoA; Hydrogen Ion; LPA(21:0/0:0); NAD; NADH; Nonadecanoyl-CoA; PA(21:0/19:0); Phosphate; TG(21:0/19:0/14:0); Tetradecanoyl-CoA; Water

Steps
1. NADH + Dihydroxyacetone phosphate + Hydrogen Ion => NAD + Glycerol 3-phosphate; enzyme: Glycerol-3-phosphate dehydrogenase [NAD(+)], cytoplasmic (GPD1)
2. Heneicosanoyl-CoA + Glycerol 3-phosphate => Coenzyme A + LPA(21:0/0:0); enzyme: Glycerol-3-phosphate acyltransferase 1, mitochondrial (GPAM)
3. Nonadecanoyl-CoA + LPA(21:0/0:0) => Coenzyme A + PA(21:0/19:0); enzyme: 1-acyl-sn-glycerol-3-phosphate acyltransferase alpha (AGPAT1)
4. Water + PA(21:0/19:0) => DG(21:0/19:0/0:0) + Phosphate; enzyme: Phosphatidate phosphatase LPIN1 (LPIN1)
5. Tetradecanoyl-CoA + DG(21:0/19:0/0:0) => Coenzyme A + TG(21:0/19:0/14:0); enzyme: Diacylglycerol O-acyltransferase 1 (DGAT1)

Linked pathways
Glycolysis via Dihydroxyacetone phosphate

References
PMID 18238778, PMID 21873652, PMID 16214399, PMID 8944226, PMID 24549054, PMID 7772607, PMID 14702039, PMID 17974005